iMK_draft05 (jdtibochab/sensitivityAnalysis): genome-scale metabolic model of an organism or community that the file does not name
File iMK_draft05.mat in the GitHub repository jdtibochab/sensitivityAnalysis.

The model has 4708 reactions, 2868 metabolites and 1816 genes. Metabolites by compartment: cytosol 1470, mitochondria 528, chloroplast 439, peroxisome/glyoxysome 177, extracellular space 83, nucleus 56, compartment p 48, endoplasmic reticulum 21, Golgi apparatus 15, thylakoid 8, flagellum 8, compartment l 5, vacuole 5, eyespot 5.
The model file names no subsystems; reactions are grouped by the subsystem or pathway that their identifiers have in BiGG, VMH, KEGG or MetaCyc, so a group may be only a fragment of its pathway.

Subsystems (reactions, genes):
- Triacylglycerol biosynthesis: 1056, 4
- Reactions with no subsystem: 583, 54
- Phosphoglycerolipid metabolism: 502, 28
- Galactoglycerolipid metabolism: 276, 27
- Fatty acid degradation, peroxisome: 135, 36
- Fatty acid degradation, mitochondria: 125, 41
- Fatty acid biosynthesis: Long chain omega-3 synthesis: 115, 10
- Transport, mitochondria: 100, 30
- Transport, chloroplast: 96, 38
- Triacylglycerol degradation: 83, 12
- Fatty acid biosynthesis: 70, 38
- Inositol phosphate metabolism: 70, 10
- Nucleotide metabolism: Purine metabolism: 69, 160
- Exchange: 40, 7
- Membrane Lipid Metabolism: 37, 25
- Amino acid metabolism: Aminoacyl-tRNA biosynthesis: 36, 68
- Nucleotide metabolism: Pyrimidine metabolism: 35, 42
- Glycerophospholipid Metabolism: 35, 16
- Nucleotides: 33, 27
- Transport, fatty acids: 32, 1
- Transport, extracellular: 29, 74
- Glycolysis/Gluconeogenesis/Entner-Doudoroff pathway: 28, 96
- Porphyrin and chlorophyll metabolism: 27, 47
- Pyruvate metabolism: 26, 74
- Transport, cytosol: 26, 2
- Fatty acid biosynthesis, mitochondria: 25, 18
- Amino acid metabolism: Alanine, Aspartate and Glutamate metabolism: 24, 45
- Cofactor biosynthesis: Folate biosynthesis: 24, 42
- Amino acid metabolism: Cysteine and Methionine metabolism: 24, 48
- Amino acid metabolism: Glycine, Serine and Threonine metabolism: 23, 53
- Biosynthesis of steroids: Terpenoid backbone synthesis: 22, 30
- Amino acid metabolism: Valine, Leucine and Isoleucine biosynthesis: 21, 31
- Amino acid metabolism: Proline and Arginine metabolism: 21, 35
- Transport, peroxisome: 20, 4
- Purine metabolism: 20, 34
- Carotenoid biosynthesis: 19, 22
- Oxidative Phosphorylation: 18, 79
- Cofactor and Prosthetic Group Biosynthesis: 18, 41
- N-Glycan biosynthesis: 17, 16
- Cell Envelope Biosynthesis: 17, 10
- Pentose phosphate pathway: 16, 27
- Amino acid metabolism: Valine, Leucine and Isoleucine degradation: 15, 46
- Amino acid metabolism: Phenylalanine, Tyrosine, Tryptophan biosynthesis: 15, 34
- Alternate Carbon Metabolism: 13, 24
- Cofactor biosynthesis: Vitamin B6: 12, 8
- Fatty acid metabolism: 12, 22
- TCA cycle: 11, 37
- Tyrosine metabolism: 11, 4
- Glyoxylate cycle; TCA cycle; Dicarboxylate metabolism: 10, 31
- Nucleotide sugar metabolism: 10, 19
- Cofactor biosynthesis: Thiamine (B1): 10, 9
- Cofactor biosynthesis: Riboflavin biosynthesis: 10, 15
- Cofactor biosynthesis: Nicotinate and Nicotinamide metabolism: 9, 20
- Biosynthesis of steroids: Ubiquinone/Terpenoid-quinone biosynthesis: 9, 7
- Transport: 9, 17
- Valine, leucine and isoleucine degradation: 9, 29
- Carbohydrates and related molecules: 9, 12
- Nucleotide Salvage Pathway: 9, 8
- Metabolism of other amino acids: Selenoamino acid metabolism: 8, 23
- Metabolism of other amino acids: Glutathione metabolism: 8, 13
- Amino acid metabolism: Histidine metabolism: 8, 10
- Sulfolipid metabolism: 8, 2
- Cysteine Metabolism: 8, 24
- Complex Alcohol Metabolism: 8, 3
- Glycine, serine and threonine metabolism: 8, 23
- Pyrimidine metabolism: 8, 10
- Transport, triacylglycerol: 8, 0
- Calvin-Benson cycle: 7, 18
- Cofactor biosynthesis: Pantothenate and CoA biosynthesis: 7, 20
- Nitrogen metabolism: 7, 13
- Sphingolipid metabolism: 7, 9
- Biosynthesis of steroids: Steroid synthesis: 7, 6
- Butanoate metabolism: 7, 17
- Fatty Acid Metabolism: 7, 13
- Arginine and Proline Metabolism: 7, 32
- Propanoate metabolism: 7, 9
- Citric Acid Cycle: 7, 23
- Folate Metabolism: 7, 15
- Phenylalanine, tyrosine and tryptophan biosynthesis: 7, 7
- Carbon fixation: 6, 29
- Fructose and mannose metabolism: 6, 8
- Sulfur metabolism: 6, 14
- Cofactor biosynthesis: Biotin biosynthesis: 6, 4
- Ascorbate metabolism: 6, 7
- Glutamate metabolism: 6, 18
- Aldehyde degradation: 6, 4
- Tryptophan metabolism: 6, 6
- Cysteine metabolism: 6, 5
- Arginine and proline metabolism: 6, 6
- Limonene and pinene degradation: 6, 11
- Glycine and Serine Metabolism: 6, 15
- Valine, Leucine, and Isoleucine Metabolism: 6, 24
- Urea cycle: 5, 14
- Amino acid metabolism: Lysine biosynthesis: 5, 5
- Cofactor biosynthesis: Regeneration: 5, 9
- Fatty Acid Degradation: 5, 17
- Amino acid metabolism: Lysine degradation: 5, 23
- Photosynthesis: 5, 43
- B-Ketoadipate pathway: 5, 3
- Other Amino Acid Metabolism: 5, 16
- Glycolysis/Gluconeogenesis: 5, 18
- Alanine and Aspartate Metabolism: 5, 12
- Biosynthesis of steroids: 5, 3
- Methionine Metabolism: 5, 19
- Glycolysis / Gluconeogenesis: 5, 23
- Murein Biosynthesis: 5, 1
- Oxidative phosphorylation: 4, 34
- Starch and sucrose metabolism: 4, 6
- Amino acid metabolism: Tyrosine metabolism: 4, 6
- Galactose metabolism: 4, 8
- Fatty acid oxidation: 4, 14
- Amino sugar metabolism: 4, 6
- Nitrogen Metabolism: 4, 6
- Lipids: 4, 13
- One carbon pool by folate: 4, 9
- PHAs Metabolism: 4, 3
- ROS Detoxification: 4, 5
- Drug metabolism - other enzymes: 3, 4
- Pyruvate Metabolism: 3, 5
- Alanine and aspartate metabolism: 3, 7
- Glutathione Metabolism: 3, 9
- Histidine metabolism: 3, 10
- Glycine, Serine, and Threonine Metabolism: 3, 8
- Glycerolipid Synthesis: 3, 7
- Glutamate Metabolism: 3, 2
- Cholesterol Metabolism: 3, 4
- NAD Biosynthesis: 3, 8
- Thiamine Metabolism: 3, 3
- Amino acid metabolism: Asparagine metabolism: 2, 4
- Amino acid metabolism: Homoserine biosynthesis: 2, 5
- Valine, leucine and isoleucine degradation;Valine, leucine and isoleucine biosynthesis: 2, 1
- Valine, leucine and isoleucine biosynthesis: 2, 10
- Cofactor biosynthesis: Carnitine biosynthesis: 2, 3
- Pentose interconversions: 2, 3
- Phylloquinone biosynthesis: 2, 2
- Phenylalanine tyrosine and tryptophan biosynthesis: 2, 8
- Methylglyoxal Metabolism: 2, 6
- Amino acids and related molecules: 2, 14
- Riboflavin Metabolism: 2, 6
- Riboflavin metabolism: 2, 4
- Folate biosynthesis: 2, 9
- Glycerolipid metabolism: 2, 6
- Tyrosine, Tryptophan, and Phenylalanine Metabolism: 2, 16
- Pantothenate and CoA Biosynthesis: 2, 7
- Threonine and Lysine Metabolism: 2, 4
- beta-Alanine metabolism: 2, 8
- Transport, Inner Membrane: 2, 7
- Biomass and maintenance functions: 2, 36
- Energy Metabolism: 2, 34
- Transport, Mitochondrial: 2, 12
- Vitamins & Cofactor Biosynthesis: 2, 4
- Sterol Biosynthesis: 2, 2
- Urea cycle/amino group metabolism: 2, 1
- Inorganic Ion Transport and Metabolism: 2, 5
- Drug metabolism - cytochrome P450: 2, 1
- Methionine metabolism: 2, 10
- Biosynthesis of unsaturated fatty acids: 2, 7
- Ascorbate and Aldarate Metabolism: 2, 5
- Peptidoglycan Metabolism: 2, 8
- Glyoxylate metabolism: 2, 3
- Tetrahydrobiopterin: 2, 4
- Pentose and Glucuronate Interconversions: 2, 1
- Fatty Acid  Biosynthesis: 2, 3
- Synthesis and degradation of Ketones Bodies: 2, 7
- tRNA charging: 2, 11
- Sterol Metabolism: 2, 1
- Nicotinate and nicotinamide metabolism: 2, 7
- Phenylalanine metabolism: 2, 5
- Pentose Phosphate Pathway: 2, 4
- Selenoamino acid metabolism: 2, 11
- Unassigned: 2, 5
- Transport, thylakoid: 2, 0
- Lipid Metabolism: 1, 1
- Cardiolipin biosynthesis: 1, 1
- Alternate Carbon and Nitrogen source, Nucleotide Metabolism: 1, 1
- Vitamin C metabolism: 1, 4
- Vitamin B6 metabolism: 1, 4
- Metabolism of other amino acids: beta-Alanine metabolism: 1, 1
- UREA CYCLE: 1, 1
- Plastoquinol biosynthesis: 1, 1
- Sulfolipid Biosynthesis: 1, 4
- Aromatic Acid Breakdown: 1, 5
- Aromatic Compound degradation: 1, 1
- Urea cycle and metabolism of amino groups: 1, 5
- PHB byosynthesis: 1, 3
- Polyamine metabolism: 1, 5
- Nucleotides and nucleic acids: 1, 6
- Aminosugar Metabolism: 1, 1
- 1 2 Propanediol Catabolism: 1, 3
- Glycerolipid Metabolism: 1, 3
- Peptidoglycan biosynthesis: 1, 1
- Methionine metabolism;Urea cycle and metabolism of amino groups: 1, 2
- Pentose and glucuronate interconversions: 1, 1
- Asparagine metabolism: 1, 3
- Purine and Pyrimidine Biosynthesis: 1, 2
- Alanine and aspartate metabolism;Nitrogen metabolism: 1, 3
- Transport, Endoplasmic Reticular: 1, 7
- Transport, Lysosomal: 1, 28
- Modeling: ATP maintenance: 1, 36
- Carbohydrate Metabolism: 1, 3
- Transport, Extracellular: 1, 4
- Transport, Outer Membrane Porin: 1, 4
- Porphyrin Metabolism: 1, 1
- Vitamin B12 Metabolism: 1, 1
- Other function: 1, 1
- Nucleotide Metabolism: 1, 2
- Cysteine and methionine metabolism: 1, 5
- Vitamins Cofactor Biosynthesis: 1, 2
- Amino Acid Metabolism: 1, 5
- Peptidoglycan Biosynthesis: 1, 8
- Calvin cycle/Pentose phosphate pathway: 1, 4
- Purine Metabolism: 1, 1
- Heme Degradation: 1, 2
- Histidine Metabolism: 1, 5
- Lipopolysaccharide Biosynthesis Recycling: 1, 1
- Eicosanoid Metabolism: 1, 1
- O-Glycan Biosynthesis: 1, 5
- Redox Metabolism: 1, 14
- Oxidoreduction of electron transfer metabolites: 1, 14
- Proline Metabolism: 1, 3
- Others: 1, 2
- Benzoate degradation: 1, 1
- GlycolysisGluconeogenesis: 1, 6
- Pantothenate and CoA biosynthesis: 1, 2
- Tyrosine; Tryptophan; and Phenylalanine Metabolism: 1, 2
- Glycerophospholipid metabolism: 1, 2
- Vitamin A Metabolism: 1, 3
- Cysteine metabolism;Sulfur metabolism: 1, 6
- TCA cycle;Oxidative phosphorylation: 1, 6
- Phosphate and sulfur: 1, 1
- Cofactor Metabolism: 1, 3
- Retinol metabolism: 1, 3
- Lipopolysaccharide Biosynthesis / Recycling: 1, 1
- Coenzymes and prosthetic groups: 1, 1
- Demand: 1, 0